Lactococcus lactis subsp. cremoris MG1363_GCF_000009425.1.seed (wupeng1998/PEAR): Glycolysis / Gluconeogenesis
Organism: Lactococcus cremoris subsp. cremoris MG1363
16 reactions and 28 genes.
The model file names no subsystems; reactions are grouped by the subsystem or pathway that their identifiers have in BiGG, VMH, KEGG or MetaCyc, so a group may be only a fragment of its pathway.

- H2O + Salicin-6P → beta-D-Glucose 6-phosphate + Saligenin in the cytosol. Salicin 6-phosphate glucohydrolase (EC 3.2.1.86), encoded by WP_011835527.1 or WP_011835307.1 or WP_011834737.1 or WP_011834276.1 or WP_011834968.1 or WP_011834483.1.
- beta-D-Glucose 6-phosphate ⇌ D-fructose-6-phosphate in the cytosol. beta-D-Glucose 6-phosphate ketol-isomerase (EC 5.3.1.9), encoded by WP_010906353.1.
- NAD + Phosphate + Glyceraldehyde3-phosphate ⇌ NADH + H+ + 1,3-Bisphospho-D-glycerate in the cytosol. D-Glyceraldehyde-3-phosphate:NAD+ oxidoreductase(phosphorylating) (EC 1.2.1.12, 1.2.1.59), encoded by WP_011677291.1 or WP_011834565.1.
- ATP + 3-Phosphoglycerate ⇌ ADP + 1,3-Bisphospho-D-glycerate in the cytosol. ATP:3-phospho-D-glycerate 1-phosphotransferase (EC 2.7.2.3), encoded by WP_011834333.1.
- NAD + L-Lactate ⇌ NADH + Pyruvate + H+ in the cytosol. (S)-Lactate:NAD+ oxidoreductase (EC 1.1.1.27), encoded by WP_003131075.1 or WP_011834516.1 or WP_011834445.1 or WP_011676241.1.
- ATP + Pyruvate → ADP + Phosphoenolpyruvate + H+ in the cytosol. ATP:pyruvate 2-O-phosphotransferase (EC 2.7.1.40), encoded by WP_011835026.1.
- 2-Phospho-D-glycerate ⇌ H2O + Phosphoenolpyruvate in the cytosol. 2-phospho-D-glycerate hydro-lyase (phosphoenolpyruvate-forming) (EC 4.2.1.11), encoded by WP_010905473.1.
- Pyruvate + TPP + H+ → CO2 + 2-Hydroxyethyl-ThPP in the cytosol. pyruvate:thiamin diphosphate acetaldehydetransferase (decarboxylating) (EC 1.2.4.1, 2.2.1.6, 4.1.1.1), encoded by (WP_011834177.1 and WP_011834176.1) or WP_011835185.1 or (WP_011835157.1 and WP_011835158.1).
- Lipoamide + 2-Hydroxyethyl-ThPP ⇌ TPP + S-Acetyldihydrolipoamide in the cytosol. 2-(alpha-Hydroxyethyl)thiamine diphosphate:lipoamide (EC 1.2.4.1), encoded by WP_011834177.1 and WP_011834176.1.
- Acetyl-CoA + Dihydrolipoamide ⇌ CoA + S-Acetyldihydrolipoamide in the cytosol. acetyl-CoA:enzyme N6-(dihydrolipoyl)lysine S-acetyltransferase (EC 2.3.1.12), encoded by WP_011834175.1.
- Glyceraldehyde3-phosphate ⇌ Glycerone-phosphate in the cytosol. D-glyceraldehyde-3-phosphate aldose-ketose-isomerase (EC 5.3.1.1), encoded by WP_011835282.1.
- H2O + Arbutin-6P → Quinol + beta-D-Glucose 6-phosphate in the cytosol. Arbutin 6-phosphate glucohydrolase (EC 3.2.1.86), encoded by WP_011835527.1 or WP_011835307.1 or WP_011834737.1 or WP_011834276.1 or WP_011834968.1 or WP_011834483.1.
- 2-Phospho-D-glycerate ⇌ 3-Phosphoglycerate in the cytosol. 2-Phospho-D-glycerate 2,3-phosphomutase (EC 5.4.2.1, 5.4.2.11, 5.4.2.12), encoded by WP_011675395.1.
- NAD + Ethanol ⇌ NADH + H+ + Acetaldehyde in the cytosol. Ethanol:NAD+ oxidoreductase (EC 1.1.1.1, 1.1.1.71), encoded by WP_011836069.1 or WP_011835724.1.
- Glucose-1-phosphate ⇌ D-glucose-6-phosphate in the cytosol. alpha-D-Glucose 1-phosphate 1,6-phosphomutase (EC 5.4.2.2, 5.4.2.5), encoded by WP_011675578.1.
- D-Glucose ⇌ beta-D-Glucose in the cytosol. D-glucose 1-epimerase (EC 5.1.3.3), encoded by WP_011835927.1.

Genes: WP_011834177.1, WP_011834176.1, WP_011835026.1, WP_011835527.1, WP_011835307.1, WP_011834737.1, WP_011834276.1, WP_011834968.1, WP_011834483.1, WP_011677291.1, WP_011834565.1, WP_010906353.1, WP_003131075.1, WP_011834516.1, WP_011834445.1, WP_011676241.1, WP_011835282.1, WP_011834175.1, WP_011834333.1, WP_011675395.1, WP_011836069.1, WP_011835724.1, WP_011835185.1, WP_011835157.1, WP_011835158.1, WP_010905473.1, WP_011675578.1, WP_011835927.1